Threonine and Lysine Metabolism in an organism or community that the file does not name
Subsystem of ModelinRefCondition_ribflv_c (bgoli/cbmpy-dev), a genome-scale metabolic model of an organism or community that the file does not name. It holds 10 reactions.
The model file names no subsystems; reactions are grouped by the subsystem or pathway that their identifiers have in BiGG, VMH, KEGG or MetaCyc, so a group may be only a fragment of its pathway.

reaction | equation | compartment | EC | gene rule | PMID
HSK: homoserine kinase | ATP + L-Homoserine -> ADP + H+ + O-Phospho-L-homoserine | cytosol | 2.7.1.39 | - | -
THRS: threonine synthase | H2O + O-Phospho-L-homoserine -> Phosphate + L-Threonine | cytosol | 4.2.3.1 | - | -
SDPDS: succinyl-diaminopimelate desuccinylase | H2O + N-Succinyl-LL-2,6-diaminoheptanedioate -> LL-2,6-Diaminoheptanedioate + Succinate | cytosol | 3.5.1.18 | - | -
DAPE: diaminopimelate epimerase | LL-2,6-Diaminoheptanedioate <-> meso-2,6-Diaminoheptanedioate | cytosol | 5.1.1.7 | - | -
DAPDC: diaminopimelate decarboxylase | H+ + meso-2,6-Diaminoheptanedioate -> CO2 + L-Lysine | cytosol | 4.1.1.20 | - | -
LYSDC: lysine decarboxylase | H+ + L-Lysine -> CO2 + 1,5-Diaminopentane | cytosol | 4.1.1.18 | - | -
SDPTA: succinyldiaminopimelate transaminase | 2-Oxoglutarate + N-Succinyl-LL-2,6-diaminoheptanedioate <-> L-Glutamate + N-Succinyl-2-L-amino-6-oxoheptanedioate | cytosol | 2.6.1.17 | - | -
DHDPS: dihydrodipicolinate synthase | Pyruvate + L-Aspartate 4-semialdehyde -> H+ + 2 H2O + 2,3-Dihydrodipicolinate | cytosol | - | - | -
DHDPRy: dihydrodipicolinate reductase (NADPH) | H+ + NADPH + 2,3-Dihydrodipicolinate -> NADP+ + 2,3,4,5-Tetrahydrodipicolinate | cytosol | 1.3.1.26 | - | -
THDPS: tetrahydrodipicolinate succinylase | H2O + 2,3,4,5-Tetrahydrodipicolinate + Succinyl-CoA -> CoA + N-Succinyl-2-L-amino-6-oxoheptanedioate | cytosol | 2.3.1.117 | - | -